Xenobiotics metabolism in Campylobacter coli 37 05
Subsystem of AGORA2 Campylobacter coli 37 05, a genome-scale metabolic model of Campylobacter coli 37 05, version 2.01. It holds 25 reactions and 18 genes.

- Aldophosphamide + H+ + NADH ⇌ Alcophosphamide + NAD+ in the cytosol. alcophosphamide:NAD+ oxidoreductase, encoded by CCO74_RS04665 or WP_002827468.1.
- H2O + NAD+ + o-Formylbenzoic acid ⇌ 2 H+ + NADH + Phthalate in the cytosol. 2-carboxybenzaldehyde dehydrogenase, encoded by WP_002783302.1 or CCO74_RS00470.
- 6-Oxohexanoate + H+ ⇌ Cyclohexan-1,2-dione + H2O in the cytosol. cyclohexane-1,2-dione acylhydrolase (decyclizing), encoded by WP_002779271.1.
- cis-3-Chloro-2-propene-1-ol + NAD+ ⇌ cis-3-Chloroallyl aldehyde + H+ + NADH in the cytosol. cis-3-Chloro-2-propene-1-ol:NAD+ oxidoreductase, encoded by CCO74_RS04665 or WP_002827468.1.
- 5,6-Dihydro-5-fluorouracil + H2O ⇌ alpha-Fluoro-beta-ureidopropionic acid + H+ in the cytosol. 5,6-dihydro-5-fluorouracil amidohydrolase, encoded by CCO74_RS01550.
- 5-Deoxy-5-fluorocytidine + H2O + H+ ⇌ 5-Deoxy-5-fluorouridine + Ammonium in the cytosol. 5-deoxy-5-fluorocytidine aminohydrolase, encoded by CCO74_RS02400.
- formaldehyde + Mycothiol + NAD+ ⇌ H+ + NADH + S-Formylmycothiol in the cytosol. formaldehyde:NAD+ oxidoreductase (mycothiol-formylating), encoded by CCO74_RS00470 or WP_002783302.1.
- 5-Fluorouracil + H+ + 5-Phospho-alpha-D-ribose 1-diphosphate ⇌ 5-Fluorouridine monophosphate + Diphosphate in the cytosol. 5-fluorouridine monophosphate:diphosphate phospho-alpha-D-ribosyl-transferase, encoded by CCO74_RS05865 or purF [WP_002777919.1] or CCO74_RS08465.
- ATP + Guanidinoethyl methyl phosphate ⇌ ADP + H+ + N-Phosphoguanidinoethyl methyl phosphate in the cytosol. ATP:guanidinoethyyl-methyl-phosphate phosphotransferase, encoded by CCO74_RS08735.
- (1-Hydroxycyclohexan-1-yl)acetyl-CoA ⇌ Acetyl-CoA + Cyclohexanone + H+ in the cytosol. (1-Hydroxycyclohexan-1-yl)acetyl-CoA cyclohexanone-lyase, encoded by CCO74_RS08475.
- Chloral Hydrate + H+ + NADH → Trichloroethanol + H2O + NAD+ in the cytosol. Trichloroethanol:NAD+ Oxidoreductase (EC 1.1.1.1), encoded by WP_002827468.1 or CCO74_RS04665.
- 2-Hydroxy-4-hydroxymethyl-benzaldehyde + H2O + NAD+ ⇌ 4-Hydroxymethylsalicylate + 2 H+ + NADH in the cytosol. 4-Hydroxymethylsalicylaldehyde: NAD+ Oxidoreductase, encoded by CCO74_RS00470 or WP_002783302.1.
- 1-Hydroxy-2-naphthaldehyde + H2O + NAD+ ⇌ 1-Hydroxy-2-naphthoate + 2 H+ + NADH in the cytosol. 1-Hydroxy-2-naphthaldehyde: NAD+ Oxidoreductase, encoded by WP_002783302.1 or CCO74_RS00470.
- 4-Hydroxy-5-phenyltetrahydro-1,3-oxazin-2-one + NAD+ ⇌ 5-Phenyl-1,3-oxazinane-2,4-dione + H+ + NADH in the cytosol. 4-hydroxy-5-phenyltetrahydro-1,3-oxazin-2-one:NAD+ oxidoreductase, encoded by CCO74_RS04665 or WP_002827468.1.
- ATP + Deoxy-5-methylcytidylate ⇌ 5-Methyldeoxycytidine diphosphate + ADP in the cytosol. ATP:5-methyldeoxycytidine-5-phosphate phosphotransferase, encoded by pyrH [WP_002776232.1].
- H2O + 2-Hydroxy-3-methylbenzaldehyde + NAD+ ⇌ 3-Methylsalicylate + 2 H+ + NADH in the cytosol. 3-Methylsalicylaldehyde: NAD+ Oxidoreductase, encoded by CCO74_RS00470 or WP_002783302.1.
- 1-Naphthaldehyde + H2O + NAD+ ⇌ alpha-Naphthoic acid + 2 H+ + NADH in the cytosol. 1-Naphthaldehyde: NAD+ Oxidoreductase, encoded by WP_002783302.1 or CCO74_RS00470.
- 2-Naphthaldehyde + H2O + NAD+ ⇌ beta-Naphthoic acid + 2 H+ + NADH in the cytosol. 2-Naphthaldehyde: NAD+ Oxidoreductase, encoded by WP_002783302.1 or CCO74_RS00470.
- H2O + Penicillin ⇌ H+ + Penicilloic acid in the cytosol. Penicillin hydrolase, encoded by CCO74_RS01550.
- H2O + Pentanamide ⇌ Valeric Acid + Ammonium in the cytosol. Pentanamide amidohydrolase, encoded by WP_002826886.1 or WP_002826887.1.
- H2O + Penicillin G → Benzylpenicilloic acid + H+ in the cytosol. Penicillin G Hydrolase, encoded by CCO74_RS01550.
- 2-Phenyl-1,3-propanediol monocarbamate + NAD+ ⇌ 3-Carbamoyl-2-phenylpropionaldehyde + H+ + NADH in the cytosol. 2-phenyl-1,3-propanediol monocarbamate:NAD+ oxidoreductase, encoded by WP_002827468.1 or CCO74_RS04665.
- NAD+ + trans-3-Chloro-2-propene-1-ol ⇌ H+ + NADH + trans-3-Chloroallyl aldehyde in the cytosol. trans-3-Chloro-2-propene-1-ol:NAD+ oxidoreductase, encoded by WP_002827468.1 or CCO74_RS04665.
- 6-Thioinosine 5-monophosphate + H2O + NAD+ ⇌ 6-Thioxanthine 5-monophosphate + H+ + NADH in the cytosol. 6-thioinosine 5-monophosphate:NAD+ oxidoreductase, encoded by WP_002822377.1.
- ATP + Viomycin ⇌ ADP + H+ + O-Phosphoviomycin in the cytosol. ATP:viomycin O-phosphotransferase, encoded by FOC43_RS06245 [WP_002778018.1] or CCO74_RS00750.